One subsystem of AGORA2 Escherichia coli P0304777 7, a genome-scale metabolic model of Escherichia coli P0304777 7, version 2.01: 24 reactions and 36 genes.

1. acetaldehyde dehydrogenase (acetylating), EC 1.2.1.10
   Acetaldehyde + Coenzyme A + Nicotinamide adenine dinucleotide <=> Acetyl-CoA + proton + Nicotinamide adenine dinucleotide - reduced  (cytosol)
   Genes: ECP03047777_RS11575 or ECP03047777_RS17600

2. Acetyl-CoA:carbon-dioxide ligase (ADP-forming), EC 6.4.1.2
   Acetyl-CoA + Carboxybiotin-carboxyl-carrier protein => Holocarboxylase (biotin covalent bound to Lys residue of apoC) + Malonyl-CoA  (cytosol)
   Genes: ECP03047777_RS22715 and ECP03047777_RS12150

3. Pyruvate-flavodoxin oxidoreductase (EC 1.2.7.-), EC 1.2.7.1
   Acetyl-CoA + Carbon dioxide + Reduced ferredoxin <=> Coenzyme A + Oxidized ferredoxin + proton + Pyruvate  (cytosol)
   Genes: ECP03047777_RS16915

4. D-Lactate Dehydrogenase, EC 1.1.1.28
   D-lactate + Nicotinamide adenine dinucleotide <=> proton + Nicotinamide adenine dinucleotide - reduced + Pyruvate  (cytosol)
   Genes: ECP03047777_RS13040 or ECP03047777_RS16900

5. pyruvate formate lyase, EC 2.3.1.54
   Coenzyme A + Pyruvate => Acetyl-CoA + Formate  (cytosol)
   Genes: (ECP03047777_RS03995 or ECP03047777_RS07990 or ECP03047777_RS19540 or ECP03047777_RS19100) or (ECP03047777_RS03990 or ECP03047777_RS19105 or ECP03047777_RS19535)

6. phosphotransacetylase, EC 2.3.1.8
   Acetyl-CoA + hydrogenphosphate <=> Acetyl phosphate + Coenzyme A  (cytosol)
   Genes: ECP03047777_RS12245

7. acetate kinase, EC 2.7.2.1
   Acetate + ATP <=> Acetyl phosphate + ADP  (cytosol)
   Genes: ECP03047777_RS12250 or ECP03047777_RS07985

8. acylphosphatase (2), EC 3.6.1.7
   Acetyl phosphate + Water => Acetate + proton + hydrogenphosphate  (cytosol)
   Genes: ECP03047777_RS18770

9. Formate-hydrogen lyase, EC 1.2.1.2, 1.12.1.2
   Formate + proton => Carbon dioxide + Hydrogen  (cytosol)

10. pyruvate oxidase, EC 1.2.2.2
   Water + Pyruvate + Ubiquinone-8 => Acetate + Carbon dioxide + Ubiquinol-8  (cytosol)
   Genes: ECP03047777_RS19260

11. 2-Oxogluterate synthase, EC 1.2.4.2, 1.8.1.4, 2.3.1.61
   Carbon dioxide + Nicotinamide adenine dinucleotide - reduced + Succinyl-CoA => 2-Oxoglutarate + Coenzyme A + Nicotinamide adenine dinucleotide  (cytosol)
   Genes: ECP03047777_RS20400 or ECP03047777_RS20395

12. alcohol dehydrogenase (glycerol), EC 1.1.1.1
   D-Glyceraldehyde + proton + Nicotinamide adenine dinucleotide - reduced <=> Glycerol + Nicotinamide adenine dinucleotide  (cytosol)
   Genes: ECP03047777_RS17600 or ECP03047777_RS05980 or ECP03047777_RS22170 or ECP03047777_RS16420 or ECP03047777_RS02355

13. Lactaldehyde Dehydrogenase, EC 1.2.1.22
   Water + (S)-lactaldehyde + Nicotinamide adenine dinucleotide => 2 proton + L-lactate + Nicotinamide adenine dinucleotide - reduced  (cytosol)
   Genes: ECP03047777_RS05985 or ECP03047777_RS16755

14. L-Lactate dehydrogenase, irreversible
   2 Ferricytochrome c + L-lactate => 2 Ferrocytochrome C + 2 proton + Pyruvate  (cytosol)
   Genes: ECP03047777_RS05890

15. L-Lactate dehydrogenase (ubiquinone), EC 1.1.2.3
   L-lactate + Ubiquinone-8 => Pyruvate + Ubiquinol-8  (cytosol)
   Genes: ECP03047777_RS05890

16. L-Lactate dehydrogenase (menaquinone), EC 1.1.2.3
   L-lactate + Menaquinone 8 => Menaquinol 8 + Pyruvate  (cytosol)
   Genes: ECP03047777_RS05890

17. Malic Enzyme (NADP), EC 1.1.1.40
   L-malate + Nicotinamide adenine dinucleotide phosphate => Carbon dioxide + Nicotinamide adenine dinucleotide phosphate - reduced + Pyruvate  (cytosol)
   Genes: ECP03047777_RS11535

18. phosphoenolpyruvate carboxylase, reversible, EC 4.1.1.31
   proton + Oxaloacetate + hydrogenphosphate <=> Carbon dioxide + Water + Phosphoenolpyruvate  (cytosol)
   Genes: ECP03047777_RS03970

19. Dihydroxyacetone phosphotransferase, EC 2.7.1.121
   glycerone + Phosphoenolpyruvate => Dihydroxyacetone phosphate + Pyruvate  (cytosol)
   Genes: ECP03047777_RS17810 or ECP03047777_RS17810 or ECP03047777_RS17810 or ECP03047777_RS17805 or ECP03047777_RS17810 or ECP03047777_RS17800

20. Methylglyoxal Synthase, EC 4.2.3.3
   Dihydroxyacetone phosphate => methylglyoxal + hydrogenphosphate  (cytosol)
   Genes: ECP03047777_RS18800

21. Lactoylglutathione Lyase, EC 4.4.1.5
   Reduced glutathione + methylglyoxal => (R)-S-lactoylglutathionate(1-)  (cytosol)
   Genes: ECP03047777_RS15420

22. Hydroxyacylglutathione Hydrolase, EC 3.1.2.6
   Water + (R)-S-lactoylglutathionate(1-) => Reduced glutathione + proton + D-lactate  (cytosol)
   Genes: ECP03047777_RS22605

23. D-Lactate dehydrogenase irreversible, EC 1.1.2.4, 1.1.2.5
   2 Ferricytochrome c + D-lactate => 2 Ferrocytochrome C + 2 proton + Pyruvate  (cytosol)
   Genes: ECP03047777_RS13040 or ECP03047777_RS16900

24. D-lactate dehydrogenase, EC 1.1.2.4
   D-lactate + Ubiquinone-8 => Pyruvate + Ubiquinol-8  (cytosol)
   Genes: ECP03047777_RS16900 or ECP03047777_RS13040

Genes: ECP03047777_RS11575, ECP03047777_RS17600, ECP03047777_RS22715, ECP03047777_RS12150, ECP03047777_RS12250, ECP03047777_RS07985, ECP03047777_RS18770, ECP03047777_RS20400, ECP03047777_RS20395, ECP03047777_RS05980, ECP03047777_RS22170, ECP03047777_RS16420, ECP03047777_RS02355, ECP03047777_RS17810, ECP03047777_RS17805, ECP03047777_RS17800, ECP03047777_RS13040, ECP03047777_RS16900, ECP03047777_RS22605, ECP03047777_RS05985, ECP03047777_RS16755, ECP03047777_RS15420, ECP03047777_RS05890, ECP03047777_RS11535, ECP03047777_RS18800, ECP03047777_RS03995, ECP03047777_RS07990, ECP03047777_RS19540, ECP03047777_RS19100, ECP03047777_RS03990, ECP03047777_RS19105, ECP03047777_RS19535, ECP03047777_RS16915, ECP03047777_RS19260, ECP03047777_RS03970, ECP03047777_RS12245

Subsystem: Pyruvate metabolism